One subsystem of AGORA2 Escherichia coli KTE102, a genome-scale metabolic model of Escherichia coli KTE102, version 2.01: 28 reactions and 17 genes.

reaction | equation | compartment | EC | gene rule | PMID
oxidoreductase | 2-Octaprenyl-3-methyl-6-methoxy-1,4-benzoquinone + Nicotinamide adenine dinucleotide phosphate - reduced + O2 => Water + Nicotinamide adenine dinucleotide phosphate + 2-Octaprenyl-3-methyl-5-hydroxy-6-methoxy-1,4-benzoquinone | cytosol | 1.14.13.- | 1182701.3.2090_16.peg | -
3-demethylubiquinone-9 3-o-methyltransferase | S-Adenosyl-L-methionine + 2-Octaprenyl-3-methyl-5-hydroxy-6-methoxy-1,4-benzoquinone <=> S-Adenosyl-L-homocysteine + Ubiquinone-8 | cytosol | 2.1.1.64 | 1182701.3.3782_11.peg or 1182701.3.3782_11.peg | -
S-adenosylmethione,2-demthylmenaquinone methyltransferase (menaquinone 7) | S-Adenosyl-L-homocysteine + Menaquinol 7 + Nicotinamide adenine dinucleotide phosphate => 2-Demethylmenaquinone 7 + S-Adenosyl-L-methionine + Nicotinamide adenine dinucleotide phosphate - reduced | cytosol | - | - | -
1,4-dihydroxy-2-naphthoate polyprenyltransferase | 2-Demethylmenaquinone 7 + Carbon dioxide + Nicotinamide adenine dinucleotide - reduced + Diphosphate => 1,4-Dihydroxy-2-naphthoate + all-trans-Heptaprenyl diphosphate + Nicotinamide adenine dinucleotide | cytosol | 2.5.1.74 | - | -
1,4-dihydroxy-2-naphthoate octaprenyltransferase | 1,4-Dihydroxy-2-naphthoate + all-trans-Octaprenyl diphosphate => 2-Demethylmenaquinone 8 + Carbon dioxide + proton + Diphosphate | cytosol | - | 1182701.3.866.peg | -
S-adenosylmethione:2-demthylmenaquinone methyltransferase (menaquinone 8) | 2-Demethylmenaquinone 8 + S-Adenosyl-L-methionine <=> S-Adenosyl-L-homocysteine + proton + Menaquinone 8 | cytosol | - | 1182701.3.765.peg | -
1,4-dihydroxy-2-naphthoate octaprenyltransferase | 1,4-Dihydroxy-2-naphthoate + proton + all-trans-Octaprenyl diphosphate => 2-Demethylmenaquinol 8 + Carbon dioxide + Diphosphate | cytosol | 2.5.1.74 | - | -
S-adenosylmethione:2-demthylmenaquinole methyltransferase (menaquinone 8) | 2-Demethylmenaquinol 8 + S-Adenosyl-L-methionine => S-Adenosyl-L-homocysteine + proton + Menaquinol 8 | cytosol | 2.1.1.163 | - | -
3-Dimethylubiquinonol 3-methyltransferase | 2-Octaprenyl-3-methyl-5-hydroxy-6-methoxy-1,4-benzoquinol + S-Adenosyl-L-methionine => S-Adenosyl-L-homocysteine + proton + Ubiquinol-8 | cytosol | 2.1.1.64 | - | -
2-octaprenyl-6-hydroxyphenol methylase | 2-Octaprenyl-6-hydroxyphenol + S-Adenosyl-L-methionine => 2-Octaprenyl-6-methoxyphenol + S-Adenosyl-L-homocysteine + proton | cytosol | 2.1.1.222, 2.1.1.64 | 1182701.3.3782_11.peg or 1182701.3.3782_11.peg | -
2-octaprenyl-6-methoxyphenol hydroxylase | 2-Octaprenyl-6-methoxyphenol + O2 => 2-Octaprenyl-6-methoxy-1,4-benzoquinone + Water | cytosol | 1.14.13.- | 1182701.3.4436.peg | -
2-octaprenyl-6-methoxyphenol hydroxylase (anaerobic) | 2-Octaprenyl-6-methoxyphenol + 2 ATP + 3 Water + Nicotinamide adenine dinucleotide => 2-Octaprenyl-6-methoxy-1,4-benzoquinol + 2 ADP + 3 proton + Nicotinamide adenine dinucleotide - reduced + 2 hydrogenphosphate | cytosol | 1.14.13.- | - | -
2-Octaprenyl-6-methoxy-benzoquinol methylase | 2-Octaprenyl-6-methoxy-1,4-benzoquinol + S-Adenosyl-L-methionine => 2-Octaprenyl-3-methyl-6-methoxy- 1,4-benzoquinol + S-Adenosyl-L-homocysteine + proton | cytosol | 2.1.1.201 | - | -
2-Octaprenyl-3-methyl-6-methoxy-1,4-benzoquinol hydroxylase (anaerobic) | 2-Octaprenyl-3-methyl-6-methoxy- 1,4-benzoquinol + 2 ATP + 3 Water + Nicotinamide adenine dinucleotide => 2-Octaprenyl-3-methyl-5-hydroxy-6-methoxy-1,4-benzoquinol + 2 ADP + 3 proton + Nicotinamide adenine dinucleotide - reduced + 2 hydrogenphosphate | cytosol | 1.14.13.- | - | -
Chorismate pyruvate lyase | chorismate => 4-hydroxybenzoate + Pyruvate | cytosol | 4.1.3.40 | 1182701.3.1083_1.peg | -
Hydroxybenzoate octaprenyltransferase | 4-hydroxybenzoate + all-trans-Octaprenyl diphosphate => 3-Octaprenyl-4-hydroxybenzoate + Diphosphate | cytosol | 2.5.1.39 | 1182701.3.1082_4.peg | -
Octaprenyl-hydroxybenzoate decarboxylase | 3-Octaprenyl-4-hydroxybenzoate + proton => 2-Octaprenylphenol + Carbon dioxide | cytosol | 4.1.1.- | 1182701.3.773_6.peg | -
R04987 | 2-Octaprenylphenol + proton + Nicotinamide adenine dinucleotide phosphate - reduced + O2 => 2-Octaprenyl-6-hydroxyphenol + Water + Nicotinamide adenine dinucleotide phosphate | cytosol | 1.14.13.- | 1182701.3.4435.peg | -
2-Octaprenylphenol hydroxylase (anaerobic) | 2-Octaprenylphenol + 2 ATP + 3 Water + Nicotinamide adenine dinucleotide => 2-Octaprenyl-6-hydroxyphenol + 2 ADP + 3 proton + Nicotinamide adenine dinucleotide - reduced + 2 hydrogenphosphate | cytosol | - | - | -
2 succinyl 6 hydroxy 2 4 cyclohexadiene 1 carboxylate synthase | 2-Oxoglutarate + proton + Isochorismate <=> 2-Succinyl-6-hydroxy-2,4-cyclohexadiene-1-carboxylate + Carbon dioxide + Pyruvate | cytosol | 4.2.99.20, 2.2.1.9 | - | -
O-succinylbenzoate-CoA synthase | 2-Succinyl-6-hydroxy-2,4-cyclohexadiene-1-carboxylate => Water + o-Succinylbenzoate | cytosol | 4.2.1.- | 1182701.3.3817.peg | -
o-succinylbenzoate-CoA ligase | ATP + Coenzyme A + o-Succinylbenzoate => AMP + Diphosphate + O-Succinylbenzoyl-CoA | cytosol | 6.2.1.26 | 1182701.3.3816.peg | -
1,4-dihydroxy-2-naphthoyl-CoA synthase | proton + O-Succinylbenzoyl-CoA => 1,4-Dihydroxy-2-naphthoyl-CoA + Water | cytosol | - | A1WO_RS04865 | -
1,4-dihydroxy-2-naphthoyl-CoA hydrolase | 1,4-Dihydroxy-2-naphthoyl-CoA + Water => Coenzyme A + 1,4-Dihydroxy-2-naphthoate + proton | cytosol | - | 1182701.3.3120.peg | -
naphthoate synthase | O-Succinylbenzoyl-CoA => Coenzyme A + 1,4-Dihydroxy-2-naphthoate | cytosol | 4.1.3.36 | 1182701.3.3818.peg | -
isochorismate synthase | chorismate <=> Isochorismate | cytosol | 5.4.99.6 | 1182701.3.3821.peg | -
2-succinyl-5-enolpyruvyl-6-hydroxy-3-cyclohexene-1-carboxylic-acid synthase | 2-Oxoglutarate + proton + Isochorismate => 2-Succinyl-5-enolpyruvyl-6-hydroxy-3-cyclohexene-1-carboxylate + Carbon dioxide | cytosol | 2.2.1.9 | 1182701.3.3820.peg | -
2-succinyl-6-hydroxy-2,4-cyclohexadiene-1-carboxylate synthase | 2-Succinyl-5-enolpyruvyl-6-hydroxy-3-cyclohexene-1-carboxylate => 2-Succinyl-6-hydroxy-2,4-cyclohexadiene-1-carboxylate + Pyruvate | cytosol | 4.2.99.20 | 1182701.3.3819.peg | -

Genes: 1182701.3.2090_16.peg, 1182701.3.4436.peg, 1182701.3.765.peg, 1182701.3.1083_1.peg, 1182701.3.866.peg, A1WO_RS04865, 1182701.3.3782_11.peg, 1182701.3.1082_4.peg, 1182701.3.3821.peg, 1182701.3.3120.peg, 1182701.3.4435.peg, 1182701.3.3818.peg, 1182701.3.773_6.peg, 1182701.3.3820.peg, 1182701.3.3819.peg, 1182701.3.3816.peg, 1182701.3.3817.peg

Subsystem: Ubiquinone and other terpenoid-quinone biosynthesis